Alanine, aspartate and glutamate metabolism in Lactobacillus casei (strain LC2W)
Subsystem of Path2Models BMID000000142054, a genome-scale metabolic model of Lactobacillus casei (strain LC2W). It holds 26 reactions and 23 genes.
The model assigns no subsystems; reactions are grouped by the KEGG pathway of their KEGG reaction, so a group may be only a fragment of its pathway. Arrows are two-way because the pipeline did not curate directions.

reaction | equation | compartment | EC | gene rule | PMID
MNXR55597_i: 5-phosphoribosylamine:diphosphate phospho-alpha-D-ribosyltransferase (glutamate-amidating) | H2O + L-glutamine zwitterion + 5-phosphoribosyl diphosphate <=> diphosphate(3-) + 5-phosphonato-D-ribosylaminium(1-) + L-glutamate | intracellular | 2.4.2.14 | LC2W_1926 | -
MNXR33037_i: hydrogen-carbonate:L-glutamine amido-ligase (ADP-forming, carbamate-phosphorylating) | H2O + 2 ATP + L-glutamine zwitterion + bicarbonate <=> 2 H(+) + carbamoyl phosphate(2-) + 2 ADP + L-glutamate + phosphate | intracellular | 6.3.5.5 | LC2W_1623 or LC2W_1624 | -
MNXR856_i: carbamoyl-phosphate:L-aspartate carbamoyltransferase | H(+) + N-carbamoyl-L-aspartate(2-) + phosphate <=> carbamoyl phosphate(2-) + L-aspartate(1-) | intracellular | 2.1.3.2 | LC2W_1626 | -
MNXR54990_i: IMP:L-aspartate ligase (GDP-forming) | H(+) + IMP(2-) + L-aspartate(1-) + GTP <=> 2 H(+) + GDP(2-) + N(6)-(1,2-dicarboxylatoethyl)-AMP(4-) + phosphate | intracellular | 6.3.4.4 | LC2W_0103 | -
MNXR514_i: N6-(1,2-dicarboxyethyl)AMP AMP-lyase (fumarate-forming) | AMP + fumarate(2-) <=> N(6)-(1,2-dicarboxylatoethyl)-AMP(4-) | intracellular | 4.3.2.2 | LC2W_1283 | -
MNXR33036_i: L-aspartate:L-glutamine amido-ligase (AMP-forming) | H2O + ATP + L-glutamine zwitterion + L-aspartate(1-) <=> H(+) + diphosphate(3-) + AMP + L-asparagine zwitterion + L-glutamate | intracellular | 6.3.5.4 | LC2W_2312 or LC2W_2414 or LC2W_2707 or LC2W_2708 | -
MNXR842_i: L-Asparagine amidohydrolase | NH4(+) + L-aspartate(1-) <=> L-asparagine zwitterion + H2O | intracellular | 3.5.1.1, 3.5.1.38, 3.5.5.4 | LC2W_2414 or LC2W_2312 | -
MNXR844_i: L-aspartate:ammonia ligase (AMP-forming) | H(+) + diphosphate(3-) + AMP + L-asparagine zwitterion <=> NH4(+) + ATP + L-aspartate(1-) | intracellular | 6.3.1.1, 6.3.5.4 | LC2W_2312 or LC2W_2414 | -
MNXR5617_i: L-aspartate 4-carboxy-lyase (L-alanine-forming) | H(+) + L-aspartate(1-) <=> CO(2) + L-alanine zwitterion | intracellular | 4.1.1.12 | LC2W_2934 | -
MNXR621_i: L-Alanine:NAD+ oxidoreductase (deaminating) | H2O + L-alanine zwitterion + NAD(+) <=> H(+) + NADH(2-) + NH4(+) + pyruvate | intracellular | 1.4.1.1 | LC2W_2329 | -
MNXR4909_i: Succinate-semialdehyde:NAD+ oxidoreductase | 2 H(+) + NADH(2-) + succinate(2-) <=> 4-oxobutanoate + H2O + NAD(+) | intracellular | 1.2.1.16, 1.2.1.24 | LC2W_2441 | -
MNXR31608_i: L-glutamate:NAD+ oxidoreductase (transaminating) | H(+) + NADH(2-) + 2-oxoglutarate + L-glutamine zwitterion <=> NAD(+) + 2 L-glutamate | intracellular | 1.4.1.14 | LC2W_2707 or LC2W_2708 or LC2W_0700 or LC2W_2312 | -
MNXR31609_i: L-Glutamate:NADP+ oxidoreductase (transaminating) | H(+) + 2-oxoglutarate + L-glutamine zwitterion + NADPH <=> NADP(+) + 2 L-glutamate | intracellular | 1.4.1.13 | LC2W_2707 or LC2W_2708 or LC2W_0700 or LC2W_2312 | -
MNXR33333_i: L-Glutamate:NADP+ oxidoreductase (deaminating) | H2O + NADP(+) + L-glutamate <=> H(+) + NH4(+) + 2-oxoglutarate + NADPH | intracellular | 1.4.1.13, 1.4.1.2, 1.4.1.3, 1.4.1.4 | LC2W_0700 or LC2W_2707 or LC2W_2708 | -
MNXR32818_i: L-glutamate:NAD+ oxidoreductase (deaminating) | H2O + NAD(+) + L-glutamate <=> H(+) + NADH(2-) + NH4(+) + 2-oxoglutarate | intracellular | 1.4.1.2, 1.4.1.3, 1.4.1.4 | LC2W_0700 or LC2W_2707 or LC2W_2708 | -
MNXR32635_i: L-Alanine:2-oxoglutarate aminotransferase | pyruvate + L-glutamate <=> 2-oxoglutarate + L-alanine zwitterion | intracellular | 2.6.1.2 | LC2W_2329 | -
MNXR574_i: L-Alanine:glyoxylate aminotransferase | pyruvate + glycine <=> L-alanine zwitterion + glyoxylate | intracellular | 2.6.1.44 | LC2W_2329 | -
MNXR14595_i: L-alanine:oxaloacetate aminotransferase | pyruvate + L-aspartate(1-) <=> L-alanine zwitterion + oxaloacetate | intracellular | 2.6.1.12 | LC2W_2329 | -
MNXR869_i: L-Aspartate ammonia-lyase | NH4(+) + fumarate(2-) <=> L-aspartate(1-) | intracellular | 3.5.1.38, 4.3.1.1 | LC2W_3070 | -
MNXR6487_i: aspartate racemase | D-aspartate(1-) <=> L-aspartate(1-) | intracellular | 5.1.1.13 | LC2W_0204 | -
MNXR783_i: L-Citrulline:L-aspartate ligase (AMP-forming) | H(+) + diphosphate(3-) + AMP + (N(omega)-L-arginino)succinate(1-) <=> L-citrulline zwitterion + ATP + L-aspartate(1-) | intracellular | 6.3.4.5 | LC2W_3021 | -
MNXR32767_i: L-Glutamate:ammonia ligase (ADP-forming) | H(+) + L-glutamine zwitterion + ADP + phosphate <=> NH4(+) + ATP + L-glutamate | intracellular | 6.3.1.2 | LC2W_0506 or LC2W_1826 | -
MNXR37162_i: L-glutamine:D-fructose-6-phosphate isomerase (deaminating) | L-glutamine zwitterion + beta-D-fructofuranose 6-phosphate(2-) <=> 2-ammonio-2-deoxy-D-glucopyranose 6-phosphate(1-) + L-glutamate | intracellular | 2.6.1.16 | LC2W_1177 or LC2W_2763 or LC2W_3108 | -
MNXR32746_i: L-Glutamine amidohydrolase | H2O + L-glutamine zwitterion <=> NH4(+) + L-glutamate | intracellular | 1.4.1.13, 1.4.7.1, 3.5.1.2, 3.5.1.38, 4.3.3.6, 6.3.5.4, 6.3.5.5 | LC2W_0506 or LC2W_1826 | -
MNXR4910_i: Succinate-semialdehyde:NADP+ oxidoreductase | 2 H(+) + succinate(2-) + NADPH <=> 4-oxobutanoate + H2O + NADP(+) | intracellular | 1.2.1.16, 1.2.1.79 | LC2W_2441 | -
MNXR782_i: 2-(Nomega-L-arginino)succinate arginine-lyase (fumarate-forming) | L-argininium(1+) + fumarate(2-) <=> (N(omega)-L-arginino)succinate(1-) | intracellular | 4.3.2.1 | LC2W_3022 | -

Genes: LC2W_1926, LC2W_1283, LC2W_0103, LC2W_1623, LC2W_1624, LC2W_1626, LC2W_2312, LC2W_2414, LC2W_2707, LC2W_2708, LC2W_2934, LC2W_0204, LC2W_3021, LC2W_3070, LC2W_3022, LC2W_2329, LC2W_2441, LC2W_0700, LC2W_0506, LC2W_1826, LC2W_1177, LC2W_2763, LC2W_3108